A KEGG organism pathway
Organism: Halomonas sp. M1 (Prokaryotes > Bacteria > other Gammaproteobacteria > Halomonas)
Genes are placed on KEGG's reference pathway by orthology. The organism may not use every step.
Only part of this genome's gene assignments is listed here.

Genes:
- ribA (P8S55_06370): GTP cyclohydrolase II [K01497; EC 3.5.4.25]
- ribA (P8S55_10340): GTP cyclohydrolase II [K01497; EC 3.5.4.25]
- P8S55_03520: anthranilate synthase component I family protein [K01657; EC 4.1.3.27]
- flhC (P8S55_11900): flagellar transcriptional activator FlhC [K02402]
- flhD (P8S55_11895): flagellar transcriptional activator FlhD [K02403]
- secA (P8S55_03900): preprotein translocase subunit SecA [K03070; EC 7.4.2.8]
- secB (P8S55_11510): preprotein translocase subunit SecB [K03071]
- secE (P8S55_12215): preprotein translocase subunit SecE [K03073]
- secG (P8S55_13035): preprotein translocase subunit SecG [K03075]
- secY (P8S55_12380): preprotein translocase subunit SecY [K03076]
- ffh (P8S55_13720): signal recognition particle subunit SRP54 [K03106; EC 3.6.5.4]
- ftsY (P8S55_13835): fused signal recognition particle receptor [K03110]
- yajC (P8S55_14580): preprotein translocase subunit YajC [K03210]
- yidC (P8S55_11335): YidC/Oxa1 family membrane protein insertase [K03217]
- hfq (P8S55_04315): host factor-I protein [K03666]
- ribD (P8S55_16695): diaminohydroxyphosphoribosylaminopyrimidine deaminase / 5-amino-6-(5-phosphoribosylamino)uracil reductase [K11752; EC 3.5.4.26, 1.1.1.193]

This pathway is Quorum sensing - Halomonas sp. M1.
KEGG pathway hamz02024
Class: Cellular Processes > Cellular community - prokaryotes

Quorum sensing (QS) is a regulatory system that allows bacteria to share information about cell density and adjust gene expression accordingly. All QS bacteria produce and release chemical signal molecules called autoinducers (AIs) that increase in concentration as a function of cell density. The most commonly studied AIs belong to one of the following three categories: acylated homoserine lactones, also referred to as AI-1, used by Gram-negative bacteria; peptide signals, used by Gram-positive bacteria; and AI-2, used by both Gram-negative and Gram-positive bacteria. QS can be divided into at least 4 steps: production of AIs by the bacterial cell; release of AIs, either actively or passively, into the surrounding environment; recognition of AIs by specific receptors; and leading to changes in gene regulation once they exceed a threshold concentration. The processes controlled by QS include virulence, competence, conjugation, antibiotic production, motility, sporulation, and biofilm formation.
